S8_minglc_871_04-11-2021 (andreas-wagner-uzh/community-assembly-2022): Pantothenate and CoA biosynthesis
Organism: an organism or community that the file does not name
5 reactions.
The model file names no subsystems; reactions are grouped by the subsystem or pathway that their identifiers have in BiGG, VMH, KEGG or MetaCyc, so a group may be only a fragment of its pathway.

- 2 Pyruvate => CO2 + ALCTT in the cytosol. 2-Acetolactate pyruvate-lyase (carboxylating), no gene assigned.
- NAD + pant-R <=> NADH + H+ + (R)-4-Dehydropantoate in the cytosol. rxn01789, no gene assigned.
- H2O + NAD + (R)-4-Dehydropantoate <=> NADH + H+ + (R)-3,3-Dimethylmalate in the cytosol. (R)-4-dehydropantoate:NAD+ 4-oxidoreductase, no gene assigned.
- NAD + (R)-3,3-Dimethylmalate <=> NADH + CO2 + H+ + 3mob in the cytosol. (R)-3,3-Dimethylmalate:NAD+ oxidoreductase (decarboxylating), no gene assigned.
- ATP + L-Cysteine + 4-phosphopantothenate => PPi + AMP + (R)-4'-Phosphopantothenoyl-L-cysteine in the cytosol. (R)-4'-Phosphopantothenate:L-cysteine ligase, no gene assigned.